One subsystem of AGORA2 Haemophilus influenzae NT127, a genome-scale metabolic model of Haemophilus influenzae NT127, version 2.01: 11 reactions and 14 genes.
Reactions are grouped by the subsystem they have in other AGORA2 strains.

1. 3-deoxy-D-arabino-heptulosonate 7-phosphate synthetase, EC 4.1.2.15
   D-Erythrose 4-phosphate + H2O + Phosphoenolpyruvate -> 2-Dehydro-3-deoxy-D-arabino-heptonate 7-phosphate + phosphate  (cytoplasm)
   Genes: unknown gene and HIAG_RS00555 and unknown gene

2. 3-dehydroquinate synthase, EC 4.2.3.4
   2-Dehydro-3-deoxy-D-arabino-heptonate 7-phosphate -> 3-Dehydroquinate + phosphate  (cytoplasm)
   Genes: HIAG_RS04770

3. 3-dehydroquinate dehydratase, irreversible, EC 4.2.1.10
   3-Dehydroquinate -> 3-Dehydroshikimate + H2O  (cytoplasm)
   Genes: HIAG_RS07100

4. shikimate dehydrogenase, EC 1.1.1.25
   3-Dehydroshikimate + H+ + NADPH <-> NADP+ + Shikimate  (cytoplasm)
   Genes: HIAG_RS01015 or HIAG_RS00940

5. shikimate kinase, EC 2.7.1.71
   ATP + Shikimate -> ADP + H+ + Shikimate 5-phosphate  (cytoplasm)
   Genes: 656913.3.876_1.peg

6. 3-phosphoshikimate 1-carboxyvinyltransferase, EC 2.5.1.19
   Phosphoenolpyruvate + Shikimate 5-phosphate <-> 5-O-(1-Carboxyvinyl)-3-phosphoshikimate + phosphate  (cytoplasm)
   Genes: 656913.3.651_6.peg

7. chorismate synthase, EC 4.2.3.5
   5-O-(1-Carboxyvinyl)-3-phosphoshikimate -> chorismate + phosphate  (cytoplasm)
   Genes: 656913.3.862_9.peg

8. chorismate mutase, EC 5.4.99.5
   chorismate -> Prephenate  (cytoplasm)
   Genes: 656913.3.245_10_13.peg or 656913.3.946_10_23.peg

9. L-arogenate:2-oxoglutarate aminotransferase, EC 2.6.1.57
   L-Arogenate + Oxaloacetate <-> L-aspartate + Prephenate  (cytoplasm)
   Genes: 656913.3.279_21.peg or 656913.3.540_17_20.peg or 656913.3.540_17_20.peg or 656913.3.625_21.peg or 656913.3.710_20.peg

10. prephenate dehydratase, EC 4.2.1.51
   H+ + Prephenate -> CO2 + H2O + keto-phenylpyruvate  (cytoplasm)
   Genes: 656913.3.245_10_13.peg

11. Phenylalanine Transaminase, EC 2.6.1.1, 2.6.1.42, 2.6.1.5, 2.6.1.57, 2.6.1.58, 2.6.1.9
   2-Oxoglutarate + L-phenylalanine <-> L-glutamate + keto-phenylpyruvate  (cytoplasm)
   Genes: 656913.3.279_21.peg or 656913.3.540_17_20.peg or 656913.3.540_17_20.peg or 656913.3.625_21.peg or 656913.3.710_20.peg

Genes: 656913.3.245_10_13.peg, 656913.3.946_10_23.peg, 656913.3.862_9.peg, HIAG_RS00555, HIAG_RS04770, HIAG_RS07100, 656913.3.279_21.peg, 656913.3.540_17_20.peg, 656913.3.625_21.peg, 656913.3.710_20.peg, 656913.3.651_6.peg, HIAG_RS01015, HIAG_RS00940, 656913.3.876_1.peg

Subsystem: Phenylalanine metabolism